De Novo Triacylglycerol Biosynthesis TG(8:0/i-15:0/i-20:0) (SMP0103015, PW104055)

Organism: Mus musculus
Category: Metabolic

Description
A triglyceride (TG, triacylglycerol, TAG, or triacylglyceride) is an ester derived from glycerol and three fatty acids. Triglycerides are the main constituents of body fat in humans and other animals, as well as vegetable fat. They are also present in the blood to enable the bidirectional transference of adipose fat and blood glucose from the liver, and are a major component of human skin oils (Wikipedia). De novo biosynthesis of triglycerides is also known as the phosphatidic acid pathway, and it is mainly associated with the liver and adipose tissue. All membrane-localized enzymes are coloured dark green in the image. First, dihydroxyacetone phosphate (or glycerone phosphate) from glycolysis is used by the cytosolic enzyme glycerol-3-phosphate dehydrogenase [NAD(+)] to synthesize sn-glycerol 3-phosphate. Second, the mitochondrial outer membrane enzyme glycerol-3-phosphate acyltransferase esterifies an acyl-group to the sn-1 position of sn-glycerol 3-phosphate to form 1-acyl-sn-glycerol 3-phosphate (lysophosphatidic acid or LPA). The next three steps are localized to the endoplasmic reticulum membrane. The enzyme 1-acyl-sn-glycerol-3-phosphate acyltransferase converts LPA into phosphatidic acid (1,2-diacyl-sn-glycerol 3-phosphate) by esterifying an acyl-group to the sn-2 position of the glycerol backbone. Next, magnesium-dependent phosphatidate phosphatase catalyzes the conversion of phosphatidic acid into diacylglycerol. Last, the enzyme diacylglycerol O-acyltransferase synthesizes triacylglycerol from diacylglycerol and a fatty acyl-CoA.

Steps
1. NADH + Dihydroxyacetone phosphate + Hydrogen Ion => NAD + Glycerol 3-phosphate; enzyme: Glycerol-3-phosphate dehydrogenase [NAD(+)], cytoplasmic (Gpd1)
2. Octanoyl-CoA + Glycerol 3-phosphate => Coenzyme A + LPA(8:0/0:0); enzyme: Glycerol-3-phosphate acyltransferase 1, mitochondrial (Gpam)
3. Transport: LPA(8:0/0:0) [Mitochondrial Outer Membrane] => LPA(8:0/0:0) [Endoplasmic Reticulum Membrane]
4. LPA(8:0/0:0) + Isopentadecanoyl-CoA => Coenzyme A + PA(8:0/i-15:0); enzyme: 1-acyl-sn-glycerol-3-phosphate acyltransferase beta (Agpat2)
5. Water + PA(8:0/i-15:0) => DG(8:0/i-15:0/0:0) + Phosphate; enzyme: Phosphatidate phosphatase LPIN1 (Lpin1)
6. DG(8:0/i-15:0/0:0) + Isoeicosanoyl-CoA => Coenzyme A + TG(8:0/i-15:0/i-20:0); enzyme: Diacylglycerol O-acyltransferase 1 (Dgat1)

Linked pathways
Glycolysis via Dihydroxyacetone phosphate

Proteins
Diacylglycerol O-acyltransferase 1 (Dgat1, Q9Z2A7); Glycerol-3-phosphate acyltransferase 1, mitochondrial (Gpam, Q61586); Phosphatidate phosphatase LPIN1 (Lpin1, Q91ZP3); 1-acyl-sn-glycerol-3-phosphate acyltransferase beta (Agpat2, Q8K3K7); Glycerol-3-phosphate dehydrogenase [NAD(+)], cytoplasmic (Gpd1, P13707)

Metabolites
Coenzyme A; DG(8:0/i-15:0/0:0); Dihydroxyacetone phosphate; Glycerol 3-phosphate; Hydrogen Ion; Isoeicosanoyl-CoA; Isopentadecanoyl-CoA; LPA(8:0/0:0); NAD; NADH; Octanoyl-CoA; PA(8:0/i-15:0); Phosphate; TG(8:0/i-15:0/i-20:0); Water